output (mishakula-group/BioEMMA_article): lactate biosynthesis (archaea)
Organism: an organism or community that the file does not name
3 reactions and 11 genes.

reaction | equation | compartment | EC | gene rule | PMID
Pyruvaldehyde:NAD+ oxidoreductase | H2O + NAD + 2-Oxopropanal -> 2 H+ + Pyruvate + NADH | cytosol | 1.2.1.22 | BJKHBEAE_00715 or BJKHBEAE_02900 or BJKHBEAE_02964 or BJKHBEAE_03328 or BJKHBEAE_03393 or BJKHBEAE_03969 or BJKHBEAE_04001 or BJKHBEAE_04169 | -
L-Fuculose-1-phosphate lactaldehyde-lyase | L-Fuculose1-phosphate <-> Glycerone-phosphate + L-Lactaldehyde | cytosol | 4.1.2.17 | BJKHBEAE_00789 or BJKHBEAE_00852 or BJKHBEAE_00853 | -
(S)-lactaldehyde:NAD+ oxidoreductase | H2O + NAD + L-Lactaldehyde -> 2 H+ + NADH + L-Lactate | cytosol | 1.2.1.21 | BJKHBEAE_00715 or BJKHBEAE_02900 or BJKHBEAE_02964 or BJKHBEAE_03328 or BJKHBEAE_03393 or BJKHBEAE_03969 or BJKHBEAE_04001 or BJKHBEAE_04169 | -

Genes: BJKHBEAE_00715, BJKHBEAE_02900, BJKHBEAE_02964, BJKHBEAE_03328, BJKHBEAE_03393, BJKHBEAE_03969, BJKHBEAE_04001, BJKHBEAE_04169, BJKHBEAE_00789, BJKHBEAE_00852, BJKHBEAE_00853